Pathway: Ribosome - Hydrogenophaga sp. BPS33
KEGG pathway hyn03010
Organism: Hydrogenophaga sp. BPS33 (Prokaryotes > Bacteria > Betaproteobacteria > Hydrogenophaga)
Genes are placed on KEGG's reference pathway by orthology. The organism may not use every step.
Class: Genetic Information Processing > Translation

[Genes]
F9K07_26615: 16S ribosomal RNA [K01977]
F9K07_26640: 16S ribosomal RNA [K01977]
F9K07_26600: 23S ribosomal RNA [K01980]
F9K07_26625: 23S ribosomal RNA [K01980]
rrf (F9K07_26595): 5S ribosomal RNA [K01985]
rrf (F9K07_26620): 5S ribosomal RNA [K01985]
F9K07_19835: 30S ribosomal protein S1 [K02945]
rpsB (F9K07_13105): 30S ribosomal protein S2 [K02967]
rpsC (F9K07_02415): 30S ribosomal protein S3 [K02982]
rpsD (F9K07_03570): 30S ribosomal protein S4 [K02986]
F9K07_03530: 30S ribosomal protein S5 [K02988]
rpsF (F9K07_18145): 30S ribosomal protein S6 [K02990]
rpsG (F9K07_02365): 30S ribosomal protein S7 [K02992]
rpsH (F9K07_03515): 30S ribosomal protein S8 [K02994]
rpsI (F9K07_04115): 30S ribosomal protein S9 [K02996]
rpsJ (F9K07_02380): 30S ribosomal protein S10 [K02946]
rpsK (F9K07_03565): 30S ribosomal protein S11 [K02948]
rpsL (F9K07_02360): 30S ribosomal protein S12 [K02950]
rpsM (F9K07_03560): 30S ribosomal protein S13 [K02952]
rpsN (F9K07_03510): 30S ribosomal protein S14 [K02954]
rpsO (F9K07_11255): 30S ribosomal protein S15 [K02956]
rpsP (F9K07_21540): 30S ribosomal protein S16 [K02959]
rpsQ (F9K07_02430): 30S ribosomal protein S17 [K02961]
rpsR (F9K07_18135): 30S ribosomal protein S18 [K02963]
rpsS (F9K07_02405): 30S ribosomal protein S19 [K02965]
rpsT (F9K07_10115): 30S ribosomal protein S20 [K02968]
rpsU (F9K07_11165): 30S ribosomal protein S21 [K02970]
rplA (F9K07_26855): 50S ribosomal protein L1 [K02863]
rplB (F9K07_02400): 50S ribosomal protein L2 [K02886]
rplC (F9K07_02385): 50S ribosomal protein L3 [K02906]
rplD (F9K07_02390): 50S ribosomal protein L4 [K02926]
rplE (F9K07_03505): 50S ribosomal protein L5 [K02931]
rplF (F9K07_03520): 50S ribosomal protein L6 [K02933]
F9K07_18130: 50S ribosomal protein L9 [K02939]
F9K07_26850: 50S ribosomal protein L10 [K02864]
rplK (F9K07_26860): 50S ribosomal protein L11 [K02867]
F9K07_26845: 50S ribosomal protein L7/L12 [K02935]
rplM (F9K07_04110): 50S ribosomal protein L13 [K02871]
rplN (F9K07_03495): 50S ribosomal protein L14 [K02874]
rplO (F9K07_03540): 50S ribosomal protein L15 [K02876]
rplP (F9K07_02420): 50S ribosomal protein L16 [K02878]
F9K07_03580: 50S ribosomal protein L17 [K02879]
F9K07_03525: 50S ribosomal protein L18 [K02881]
F9K07_21525: 50S ribosomal protein L19 [K02884]
rplT (F9K07_16545): 50S ribosomal protein L20 [K02887]
rplU (F9K07_25145): 50S ribosomal protein L21 [K02888]
F9K07_02410: 50S ribosomal protein L22 [K02890]
F9K07_02395: 50S ribosomal protein L23 [K02892]
rplX (F9K07_03500): 50S ribosomal protein L24 [K02895]
F9K07_20325: 50S ribosomal protein L25/general stress protein Ctc [K02897]
F9K07_25140: 50S ribosomal protein L27 [K02899]
rpmB (F9K07_08905): 50S ribosomal protein L28 [K02902]
F9K07_02425: 50S ribosomal protein L29 [K02904]
rpmD (F9K07_03535): 50S ribosomal protein L30 [K02907]
F9K07_16355: type B 50S ribosomal protein L31 [K02909]
rpmF (F9K07_09490): 50S ribosomal protein L32 [K02911]
rpmG (F9K07_08900): 50S ribosomal protein L33 [K02913]
F9K07_29310: 50S ribosomal protein L34 [K02914]
rpmI (F9K07_16550): 50S ribosomal protein L35 [K02916]
rpmJ (F9K07_03555): 50S ribosomal protein L36 [K02919]
